model_bm_6 (elifesciences-publications/Brugia_metabolic_network): Glycolysis / Gluconeogenesis
Organism: an organism or community that the file does not name
35 reactions.
The model file names no subsystems; reactions are grouped by the subsystem or pathway that their identifiers have in BiGG, VMH, KEGG or MetaCyc, so a group may be only a fragment of its pathway.

- ATP + CoA + Acetate -> Diphosphate + AMP + Acetyl-CoA in the cytosol. Acetate:CoA ligase (AMP-forming), no gene assigned.
- Oxaloacetate + GTP <-> CO2 + GDP + Phosphoenolpyruvate in the cytosol. GTP:oxaloacetate carboxy-lyase (adding GTP; phosphoenolpyruvate-forming);  GTP:oxaloacetate carboxy-lyase (transphosphorylating), no gene assigned.
- ADP + Phosphoenolpyruvate + H+ -> ATP + Pyruvate in the cytosol. ATP:pyruvate 2-O-phosphotransferase, no gene assigned.
- NAD+ + (S)-Lactate <-> NADH + Pyruvate + H+ in the cytosol. (S)-Lactate:NAD+ oxidoreductase, no gene assigned.
- 2-Phospho-D-glycerate <-> H2O + Phosphoenolpyruvate in the cytosol. 2-phospho-D-glycerate hydro-lyase (phosphoenolpyruvate-forming), no gene assigned.
- 2-Phospho-D-glycerate <-> H2O + Phosphoenolpyruvate in the compartment w. 2-phospho-D-glycerate hydro-lyase (phosphoenolpyruvate-forming), no gene assigned.
- Oxaloacetate + ITP -> CO2 + Phosphoenolpyruvate + IDP in the cytosol. ITP:oxaloacetate carboxy-lyase (adding ITP;  phosphoenolpyruvate-forming);  ITP:oxaloacetate carboxy-lyase (transphosphorylating), no gene assigned.
- NAD+ + Ethanol <-> NADH + H+ + Acetaldehyde in the cytosol. ethanol:NAD+ oxidoreductase, no gene assigned.
- D-Glucose 1-phosphate <-> alpha-D-Glucose 6-phosphate in the cytosol. alpha-D-Glucose 1-phosphate 1,6-phosphomutase, no gene assigned.
- alpha-D-Glucose 6-phosphate <-> beta-D-Glucose 6-phosphate in the cytosol. alpha-D-Glucose 6-phosphate ketol-isomerase, no gene assigned.
- beta-D-Glucose 6-phosphate <-> beta-D-Fructose 6-phosphate in the cytosol. beta-D-Glucose 6-phosphate ketol-isomerase, no gene assigned.
- alpha-D-Glucose 6-phosphate <-> beta-D-Fructose 6-phosphate in the cytosol. alpha-D-Glucose 6-phosphate ketol-isomerase, no gene assigned.
- ATP + beta-D-Fructose 6-phosphate -> ADP + beta-D-Fructose 1,6-bisphosphate in the cytosol. ATP:D-fructose-6-phosphate 1-phosphotransferase, no gene assigned.
- beta-D-Fructose 1,6-bisphosphate <-> Glycerone phosphate + D-Glyceraldehyde 3-phosphate in the cytosol. beta-D-fructose-1,6-bisphosphate D-glyceraldehyde-3-phosphate-lyase (glycerone-phosphate-forming), no gene assigned.
- D-Glyceraldehyde 3-phosphate <-> Glycerone phosphate in the cytosol. D-glyceraldehyde-3-phosphate aldose-ketose-isomerase, no gene assigned.
- NAD+ + Orthophosphate + D-Glyceraldehyde 3-phosphate <-> NADH + H+ + 3-Phospho-D-glyceroyl phosphate in the cytosol. D-glyceraldehyde-3-phosphate:NAD+ oxidoreductase (phosphorylating), no gene assigned.
- ATP + 3-Phospho-D-glycerate <-> ADP + 3-Phospho-D-glyceroyl phosphate in the cytosol. ATP:3-phospho-D-glycerate 1-phosphotransferase, no gene assigned.
- H2O + beta-D-Fructose 1,6-bisphosphate -> Orthophosphate + beta-D-Fructose 6-phosphate in the cytosol. beta-D-Fructose 1,6-bisphosphate 1-phosphohydrolase, no gene assigned.
- D-Glyceraldehyde 3-phosphate <-> Glycerone phosphate in the compartment w. D-glyceraldehyde-3-phosphate aldose-ketose-isomerase, no gene assigned.
- NAD+ + Orthophosphate + D-Glyceraldehyde 3-phosphate <-> NADH + H+ + 3-Phospho-D-glyceroyl phosphate in the compartment w. D-glyceraldehyde-3-phosphate:NAD+ oxidoreductase (phosphorylating), no gene assigned.
- ATP + 3-Phospho-D-glycerate <-> ADP + 3-Phospho-D-glyceroyl phosphate in the compartment w. ATP:3-phospho-D-glycerate 1-phosphotransferase, no gene assigned.
- 2-Phospho-D-glycerate <-> 3-Phospho-D-glycerate in the cytosol. D-phosphoglycerate 2,3-phosphomutase, no gene assigned.
- 2-Phospho-D-glycerate <-> 3-Phospho-D-glycerate in the compartment w. D-phosphoglycerate 2,3-phosphomutase, no gene assigned.
- ATP + beta-D-Glucose -> ADP + H+ + beta-D-Glucose 6-phosphate in the cytosol. ATP:beta-D-glucose 6-phosphotransferase, no gene assigned.
- ATP + alpha-D-Glucose -> ADP + H+ + alpha-D-Glucose 6-phosphate in the cytosol. ATP:alpha-D-glucose 6-phosphotransferase, no gene assigned.
- Acetyl-CoA + Enzyme N6-(dihydrolipoyl)lysine <-> CoA + [Dihydrolipoyllysine-residue acetyltransferase] S-acetyldihydrolipoyllysine in the mitochondrion. acetyl-CoA:enzyme N6-(dihydrolipoyl)lysine S-acetyltransferase, no gene assigned.
- Acetyl-CoA + Enzyme N6-(dihydrolipoyl)lysine <-> CoA + [Dihydrolipoyllysine-residue acetyltransferase] S-acetyldihydrolipoyllysine in the compartment w. acetyl-CoA:enzyme N6-(dihydrolipoyl)lysine S-acetyltransferase, no gene assigned.
- H2O + beta-D-Fructose 1,6-bisphosphate -> Orthophosphate + beta-D-Fructose 6-phosphate in the compartment w. beta-D-Fructose 1,6-bisphosphate 1-phosphohydrolase, no gene assigned.
- NAD+ + Enzyme N6-(dihydrolipoyl)lysine <-> NADH + H+ + Enzyme N6-(lipoyl)lysine in the mitochondrion. enzyme N6-(dihydrolipoyl)lysine:NAD+ oxidoreductase, no gene assigned.
- 2-(alpha-Hydroxyethyl)thiamine diphosphate + Enzyme N6-(lipoyl)lysine -> Thiamin diphosphate + [Dihydrolipoyllysine-residue acetyltransferase] S-acetyldihydrolipoyllysine in the mitochondrion. 2-(alpha-Hydroxyethyl)thiamine diphosphate:lipoamide, no gene assigned.
- Pyruvate + Thiamin diphosphate -> CO2 + 2-(alpha-Hydroxyethyl)thiamine diphosphate in the mitochondrion. pyruvate:thiamin diphosphate acetaldehydetransferase (decarboxylating), no gene assigned.
- NAD+ + Enzyme N6-(dihydrolipoyl)lysine <-> NADH + H+ + Enzyme N6-(lipoyl)lysine in the compartment w. enzyme N6-(dihydrolipoyl)lysine:NAD+ oxidoreductase, no gene assigned.
- 2-(alpha-Hydroxyethyl)thiamine diphosphate + Enzyme N6-(lipoyl)lysine -> Thiamin diphosphate + [Dihydrolipoyllysine-residue acetyltransferase] S-acetyldihydrolipoyllysine in the compartment w. 2-(alpha-Hydroxyethyl)thiamine diphosphate:lipoamide, no gene assigned.
- Pyruvate + Thiamin diphosphate -> CO2 + 2-(alpha-Hydroxyethyl)thiamine diphosphate in the compartment w. pyruvate:thiamin diphosphate acetaldehydetransferase (decarboxylating), no gene assigned.
- D-Glucose 1-phosphate <-> D-Glucose 6-phosphate in the cytosol. alpha-D-glucose 1,6-phosphomutase, no gene assigned.